EMBL GEMs Butyrivibrio crossotus DSM 2876: Transport
Organism: Butyrivibrio crossotus DSM 2876
39 reactions and 44 genes.
The model file names no subsystems; reactions are grouped by the subsystem or pathway that their identifiers have in BiGG, VMH, KEGG or MetaCyc, so a group may be only a fragment of its pathway.

1. 5 Methylthio D ribose transport inout via proton symport
   5-Methylthio-D-ribose [extracellular space] + H+ [extracellular space] <=> 5-Methylthio-D-ribose [cytosol] + H+ [cytosol]

2. 4 aminobenzoate extracellular to cytosol
   4-Aminobenzoate [extracellular space] <=> 4-Aminobenzoate [cytosol]

3. N acetyl D mannosamine proton symport
   N-Acetyl-D-mannosamine [extracellular space] + H+ [extracellular space] => N-Acetyl-D-mannosamine [cytosol] + H+ [cytosol]

4. L-arabinose transport via proton symport
   L-Arabinose [extracellular space] + H+ [extracellular space] <=> L-Arabinose [cytosol] + H+ [cytosol]
   Genes: NQ527_RS03390 [WP_005604168_1]

5. L asparagine reversible transport via proton symport
   L-Asparagine [extracellular space] + H+ [extracellular space] <=> L-Asparagine [cytosol] + H+ [cytosol]

6. Beta Alanine transport in via proton symport
   Beta-Alanine [extracellular space] + H+ [extracellular space] => Beta-Alanine [cytosol] + H+ [cytosol]

7. Calcium efflux  via ABC system, EC 3.6.3, 3.6.3.8
   ATP [cytosol] + Calcium [cytosol] + H2O [cytosol] => ADP [cytosol] + H+ [cytosol] + Phosphate [cytosol] + Calcium [extracellular space]
   Genes: NQ527_RS08275 [WP_005601062_1]

8. Cadmium transport out via ABC system, EC 3.6.3.46
   ATP [cytosol] + Cadmium [cytosol] + H2O [cytosol] => ADP [cytosol] + H+ [cytosol] + Phosphate [cytosol] + Cadmium [extracellular space]
   Genes: NQ527_RS08960 [WP_005602170_1] or NQ527_RS09825 [WP_005602471_1]

9. Cadminum transport out via antiport
   Cadmium [cytosol] + H+ [extracellular space] + Potassium [extracellular space] => H+ [cytosol] + Potassium [cytosol] + Cadmium [extracellular space]
   Genes: NQ527_RS05150 [WP_005603458_1]

10. Cobalt transport via ABC system
   ATP [cytosol] + H2O [cytosol] + Co2+ [extracellular space] => ADP [cytosol] + Co2+ [cytosol] + H+ [cytosol] + Phosphate [cytosol]
   Genes: NQ527_RS10670 [WP_005602664_1] and NQ527_RS10675 [WP_005602665_1] and NQ527_RS10680 [WP_005602666_1]

11. Cytosine transport in via proton symport
   Cytosine [extracellular space] + H+ [extracellular space] => Cytosine [cytosol] + H+ [cytosol]

12. Copper export via ATPase, EC 3.6.3.4
   ATP [cytosol] + Cu2+ [cytosol] + H2O [cytosol] => ADP [cytosol] + H+ [cytosol] + Phosphate [cytosol] + Cu2+ [extracellular space]
   Genes: NQ527_RS03325 [WP_005604190_1]

13. Cys Gly transport in via symport
   Cys-Gly [extracellular space] + H+ [extracellular space] => Cys-Gly [cytosol] + H+ [cytosol]

14. Dodecanoate transport via proton symport
   Dodecanoate (n-C12:0) [periplasm] + H+ [periplasm] => Dodecanoate (n-C12:0) [cytosol] + H+ [cytosol]

15. Dihydroxyacetone transport via facilitated diffusion
   Dihydroxyacetone [extracellular space] <=> Dihydroxyacetone [cytosol]

16. Iron (II) transport via ABC system
   ATP [cytosol] + H2O [cytosol] + Fe2+ [extracellular space] => ADP [cytosol] + Fe2+ [cytosol] + H+ [cytosol] + Phosphate [cytosol]
   Genes: obgE [WP_005600757_1] or feoB [WP_005601858_1] or era [WP_005603793_1] or (feoB [WP_005601858_1] and NQ527_RS05065 [WP_005603484_1])

17. Formate transport in via proton symport
   Formate [extracellular space] + H+ [extracellular space] => Formate [cytosol] + H+ [cytosol]
   Genes: NQ527_RS07545 [WP_005600825_1]

18. D-fructose transport via PEP:Pyr PTS
   Phosphoenolpyruvate [cytosol] + D-Fructose [extracellular space] => D-Fructose 1-phosphate [cytosol] + Pyruvate [cytosol]
   Genes: NQ527_RS08220 [WP_005601042_1] or (ptsP [WP_005601037_1] and NQ527_RS08220 [WP_005601042_1] and NQ527_RS02690 [WP_040332180_1])

19. Galactitol transport via PEP:Pyr PTS
   Phosphoenolpyruvate [cytosol] + Galactitol [extracellular space] => Galactitol 1-phosphate [cytosol] + Pyruvate [cytosol]

20. D-glucuronate transport via proton symport, reversible
   D-Glucuronate [extracellular space] + H+ [extracellular space] <=> D-Glucuronate [cytosol] + H+ [cytosol]

21. L-glutamate transport via ABC system, EC 3.6.3.21
   ATP [cytosol] + H2O [cytosol] + L-Glutamate [extracellular space] => ADP [cytosol] + L-Glutamate [cytosol] + H+ [cytosol] + Phosphate [cytosol]
   Genes: NQ527_RS10865 [WP_005602727_1] and NQ527_RS02520 [WP_005604427_1]

22. Maltose transport via ABC system, EC 3.6.3.19
   ATP [cytosol] + H2O [cytosol] + Maltose [extracellular space] => ADP [cytosol] + H+ [cytosol] + Maltose [cytosol] + Phosphate [cytosol]
   Genes: NQ527_RS07770 [WP_005600902_1] and NQ527_RS11425 [WP_005601409_1] and NQ527_RS11435 [WP_005601412_1]

23. MALTHPabc
   ATP [cytosol] + H2O [cytosol] + Maltoheptaose [extracellular space] => ADP [cytosol] + H+ [cytosol] + Maltoheptaose [cytosol] + Phosphate [cytosol]

24. L-methionine transport via ABC system
   ATP [cytosol] + H2O [cytosol] + L-Methionine [extracellular space] => ADP [cytosol] + H+ [cytosol] + L-Methionine [cytosol] + Phosphate [cytosol]
   Genes: NQ527_RS03980 [WP_005603973_1] and NQ527_RS03975 [WP_005603975_1] and NQ527_RS03970 [WP_040332116_1]

25. Magnesium transport via ABC system, EC 3.6.3.2
   ATP [cytosol] + H2O [cytosol] + Magnesium [extracellular space] => ADP [cytosol] + H+ [cytosol] + Magnesium [cytosol] + Phosphate [cytosol]
   Genes: NQ527_RS06720 [WP_005602940_1]

26. Magnesium transport in/out via permease (no H+)
   Magnesium [extracellular space] => Magnesium [cytosol]
   Genes: mgtE [WP_005604218_1] or WP_005604291.1

27. O-antigen unit (O5) translocase
   H+ [periplasm] + Undecaprenyl diphosphate galactose-rhamnose-mannose-abequose-acetyl [cytosol] => H+ [cytosol] + Undecaprenyl diphosphate galactose-rhamnose-mannose-abequose-acetyl [periplasm]

28. O-antigen unit (O5) translocase
   Undecaprenyl diphosphate galactose-rhamnose-mannose-abequose-acetyl [periplasm] => Undecaprenyl diphosphate galactose-rhamnose-mannose-abequose-acetyl [extracellular space]

29. Octadecanoate transport via proton symport
   H+ [periplasm] + Octadecanoate (n-C18:0) [periplasm] => H+ [cytosol] + Octadecanoate (n-C18:0) [cytosol]

30. Octadecenoate transport via proton symport
   H+ [periplasm] + Octadecenoate (n-C18:1) [periplasm] => H+ [cytosol] + Octadecenoate (n-C18:1) [cytosol]

31. Pdima translocase
   Phthiocerol dimycocerosate A (Mtb) [cytosol] => Phthiocerol dimycocerosate A (Mtb) [extracellular space]

32. Phosphate transport via ABC system, EC 3.6.3.27
   ATP [cytosol] + H2O [cytosol] + Phosphate [extracellular space] => ADP [cytosol] + H+ [cytosol] + 2 Phosphate [cytosol]
   Genes: pstB [WP_005604411_1] or (pstB [WP_005604411_1] and pstA [WP_005604413_1] and pstC [WP_005604415_1] and NQ527_RS02560 [WP_005604416_1])

33. Phosphate transport in/out via three Na+ symporter
   3 Sodium [extracellular space] + Phosphate [extracellular space] => 3 Sodium [cytosol] + Phosphate [cytosol]
   Genes: NQ527_RS02585 [WP_005604409_1]

34. Ferredoxin:NAD oxidoreductase ( 2 protons traslocation)
   3 H+ [cytosol] + NAD+ [cytosol] + Ferredoxin (reduced form 4:2) [cytosol] => NADH [cytosol] + 2 H+ [extracellular space] + Ferredoxin (oxidized form 4:2) [cytosol]
   Genes: NQ527_RS07065 [WP_005600657_1] and rsxA [WP_005600659_1] and rsxE [WP_005600661_1] and NQ527_RS07080 [WP_005600663_1] and WP_005600667.1 and NQ527_RS07085 [WP_021960925_1]

35. Sulfate transport in via proton symport
   H+ [extracellular space] + Sulfate [extracellular space] => H+ [cytosol] + Sulfate [cytosol]
   Genes: NQ527_RS06320 [WP_005603086_1]

36. Sulfur diffusion
   Sulfur [extracellular space] <=> Sulfur [cytosol]
   Genes: none (spontaneous)

37. Taurine transport via ABC system, EC 3.6.3.36
   ATP [cytosol] + H2O [cytosol] + Taurine [extracellular space] => ADP [cytosol] + H+ [cytosol] + Phosphate [cytosol] + Taurine [cytosol]
   Genes: NQ527_RS09600 [WP_005602389_1] and NQ527_RS09605 [WP_005602390_1] and NQ527_RS09610 [WP_005602391_1]

38. Xanthine transport in via proton symport
   H+ [extracellular space] + Xanthine [extracellular space] => H+ [cytosol] + Xanthine [cytosol]
   Genes: NQ527_RS08015 [WP_005600972_1]

39. Zinc transport out via antiport
   Zinc [cytosol] + H+ [extracellular space] + Potassium [extracellular space] => H+ [cytosol] + Potassium [cytosol] + Zinc [extracellular space]
   Genes: NQ527_RS05150 [WP_005603458_1]

Genes: NQ527_RS03390, NQ527_RS08275, NQ527_RS08960, NQ527_RS09825, NQ527_RS05150, NQ527_RS10670, NQ527_RS10675, NQ527_RS10680, NQ527_RS03325, obgE, feoB, era, NQ527_RS05065, NQ527_RS07545, NQ527_RS08220, ptsP, NQ527_RS02690, NQ527_RS10865, NQ527_RS02520, NQ527_RS07770, NQ527_RS11425, NQ527_RS11435, NQ527_RS03980, NQ527_RS03975, NQ527_RS03970, NQ527_RS06720, mgtE, WP_005604291.1, pstB, pstA, pstC, NQ527_RS02560, NQ527_RS02585, NQ527_RS07065, rsxA, rsxE, NQ527_RS07080, WP_005600667.1, NQ527_RS07085, NQ527_RS06320, NQ527_RS09600, NQ527_RS09605, NQ527_RS09610, NQ527_RS08015